One subsystem of Path2Models BMID000000140855, a genome-scale metabolic model of Capnocytophaga canimorsus (strain 5): 2 reactions and 1 gene.
The model assigns no subsystems; reactions are grouped by the KEGG pathway of their KEGG reaction, so a group may be only a fragment of its pathway. Arrows are two-way because the pipeline did not curate directions.

1. UDP-glucose:N-acylsphingosine D-glucosyltransferase, EC 2.4.1.80
   H(+) + UDP + beta-D-glucosyl-(1<->1)-ceramide <=> N-acylsphingosine + UDP-D-glucose(2-)  (intracellular)
   Genes: Ccan_14050

2. D-Glucosyl-N-acylsphingosine glucohydrolase, EC 3.2.1.45, 3.2.1.62
   H2O + beta-D-glucosyl-(1<->1)-ceramide <=> N-acylsphingosine + D-glucopyranose  (intracellular)
   Genes: Ccan_14050

Subsystem: Sphingolipid metabolism